One subsystem of AGORA2 Escherichia coli str clone D i2, a genome-scale metabolic model of Escherichia coli str clone D i2, version 2.01: 10 reactions and 9 genes.

reaction | equation | compartment | EC | gene rule | PMID
acetyl-CoA C-acyltransferase (butanoyl-CoA) (r) | Acetyl-CoA + Butanoyl-CoA <=> 3-Oxohexanoyl-CoA + CoA | cytosol | 2.3.1.16 | (I02_RS21585 or I02_RS13310) or (I02_RS21585 or I02_RS15635 or I02_RS12740 or I02_RS13310) | -
acetyl-CoA C-acyltransferase (hexanoyl-CoA) (r) | Acetyl-CoA + Hexanoyl-CoA (n-C6:0CoA) <=> 3-Oxooctanoyl-CoA + CoA | cytosol | 2.3.1.16 | I02_RS21585 or I02_RS13310 | -
acetyl-CoA C-acyltransferase (octanoyl-CoA) (r) | Acetyl-CoA + Octanoyl-CoA (n-C8:0CoA) <=> 3-Oxodecanoyl-CoA + CoA | cytosol | 2.3.1.16 | I02_RS13310 or I02_RS21585 | -
acetyl-CoA C-acyltransferase (decanoyl-CoA) (r) | Acetyl-CoA + Decanoyl-CoA (n-C10:0CoA) <=> 3-Oxododecanoyl-CoA + CoA | cytosol | 2.3.1.16 | I02_RS21585 or I02_RS13310 | -
acetyl-CoA C-acyltransferase (dodecanoyl-CoA) (r) | Acetyl-CoA + Dodecanoyl-CoA (n-C12:0CoA) <=> 3-Oxotetradecanoyl-CoA + CoA | cytosol | 2.3.1.16 | I02_RS13310 or I02_RS21585 | -
acetyl-CoA C-acyltransferase (tetradecanoyl-CoA) (r) | Acetyl-CoA + Tetradecanoyl-CoA (n-C14:0CoA) <=> 3-oxopalmitoyl-CoA(4-) + CoA | cytosol | 2.3.1.16 | I02_RS13310 or I02_RS21585 | -
Acetyl Coenzyme A Acp Transacylase | acyl carrier protein + Acetyl-CoA <=> Acetyl-ACP + CoA | cytosol | 2.3.1.38 | I02_RS06165 and I02_RS06145 | -
Butyrobetainyl-CoA conversion to crotonobetainyl-CoA | gamma-butyrobetainyl-CoA + NAD+ <=> crotonobetainyl-CoA + H+ + NADH | cytosol | - | - | -
crotonobetainyl-CoA: carnitine CoA transferase | L-Carnitine + crotonobetainyl-CoA <=> L-Carnitinyl-CoA + crotonobetaine | cytosol | 2.8.3.21 | I02_RS00215 | -
Malonyl Coenzyme A-Acp Transacylase | acyl carrier protein + Malonyl-CoA <=> CoA + Malonyl-[acyl-carrier protein] | cytosol | 2.3.1.85 | I02_RS11315 or I02_RS06150 | -

Genes: I02_RS21585, I02_RS13310, I02_RS15635, I02_RS12740, I02_RS06165, I02_RS06145, I02_RS00215, I02_RS11315, I02_RS06150

Subsystem: Fatty acid oxidation